KBase model GCF_000092045.1, a genome-scale metabolic model of Rhizobium etli CFN 42: subsystems with one or two reactions
The model file names no subsystems; reactions are grouped by the subsystem or pathway that their identifiers have in BiGG, VMH, KEGG or MetaCyc, so a group may be only a fragment of its pathway.

Biosynthesis of siderophore group nonribosomal peptides
1. Isochorismate pyruvate-hydrolase, EC 3.3.2.1
   H2O + Isochorismate -> Pyruvate + 2,3-Dihydroxy-2,3-dihydrobenzoate  (cytosol)
   Genes: RHE_RS29260 and RHE_RS11960 and RHE_RS24600 and RHE_RS24590

Cysteine Metabolism
1. Sulfate adenyltransferase
   H2O + ATP + GTP + Sulfate <-> Phosphate + PPi + GDP + H+ + APS  (cytosol)
   Genes: RHE_RS05780 and RHE_RS05775
2. O3-acetyl-L-serine:thiosulfate 2-amino-2-carboxyethyltransferase (reducing, L-cysteine-forming), EC 2.5.1.47, 2.5.1.49
   H2S2O3 + O-Acetyl-L-serine + trdrd -> Acetate + H+ + Sulfite + L-Cysteine + trdox  (cytosol)
   Genes: RHE_RS01645

glycerol-3-phosphate to cytochrome bo oxidase electron transfer
1. sn-glycerol 3-phosphate:ubiquinone-8 oxidoreductase, EC 1.1.5.3, 1.1.99.5
   Glycerol-3-phosphate + Ubiquinone-8 -> Glycerone-phosphate + Ubiquinol-8  (cytosol)
   Genes: RHE_RS22095 and RHE_RS31270 and RHE_RS31275
2. anaerobic glycerol-3-phosphate dehydrogenase, EC 1.1.5.3, 1.1.99.5
   Glycerol-3-phosphate + 2-Demethylmenaquinone 8 -> Glycerone-phosphate + 2-Demethylmenaquinol 8  (cytosol)
   Genes: RHE_RS22095 and RHE_RS31275 and RHE_RS31270

(aminomethyl)phosphonate degradation
1. diphosphate phosphohydrolase, EC 3.6.1.1
   H2O + PPi -> 2 Phosphate + H+  (cytosol)
   Genes: RHE_RS20015

Taurine and hypotaurine metabolism
1. ATP:acetate phosphotransferase, EC 2.7.2.1, 2.7.2.15
   ATP + Acetate <-> ADP + Acetylphosphate  (cytosol)
   Genes: RHE_RS17585
2. Taurine, 2-oxoglutarate:O2 oxidoreductase (sulfite-forming), EC 1.14.11.17
   O2 + 2-Oxoglutarate + Taurine -> CO2 + Succinate + Sulfite + Aminoacetaldehyde  (cytosol)
   Genes: RHE_RS25860

Polycyclic aromatic hydrocarbon degradation
1. 1-hydroxy-2-naphthoate,NADH:oxygen oxidoreductase (2-hydroxylating, decarboxylating), EC 1.14.13.1, 1.14.13.135
   NADH + O2 + 2 H+ + 1-Hydroxy-2-naphthoate -> H2O + NAD + CO2 + 1,2-Naphthalenediol  (cytosol)
   Genes: RHE_RS09705

Transport, Vacuolar
1. H2Ot5
   H2O [cytosol] -> H2O [extracellular space]
2. L-lysine transport out via proton antiport reversible
   L-Lysine [cytosol] + H+ [extracellular space] <-> L-Lysine [extracellular space] + H+ [cytosol]
   Genes: RHE_RS14255 and RHE_RS12785 and RHE_RS01650

Purine and Pyrimidine Biosynthesis
1. dihydroorotic acid (menaquinone-8), EC 1.3.3.1
   S-Dihydroorotate + Menaquinone 8 -> Orotate + Menaquinol 8  (cytosol)
   Genes: RHE_RS02730

Transport, extracellular
1. calcium transport in/out via proton antiporter, EC 2.A.19.-.-
   Ca2+ [cytosol] + H+ [extracellular space] <-> Ca2+ [extracellular space] + H+ [cytosol]
   Genes: RHE_RS15310
2. phosphate transport in/out via three Na+ symporter, EC 2.A.58.-.-
   Phosphate [extracellular space] + 3 Na+ [extracellular space] <-> Phosphate [cytosol] + 3 Na+ [cytosol]
   Genes: RHE_RS15570

poly(ribitol phosphate) wall teichoic acid biosynthesis I (B. subtilis)
1. UDP-N-acetyl-D-mannosamine:N-acetyl-beta-D-glucosaminyldiphosphoundecaprenol beta-1,4-N-acetylmannosaminyltransferase, EC 2.4.1.187
   UDP-N-acetyl-D-mannosamine + Undecaprenyl diphospho N-acetyl-glucosamine <-> UDP + N-Acetyl-beta-D-mannosaminyl-1,4-N-acetyl-D- glucosaminyldiphosphoundecaprenol  (cytosol)
   Genes: RHE_RS03500

Cyanoamino acid metabolism
1. (5-Glutamyl)-peptide:amino-acid 5-glutamyltransferase, EC 2.3.2.2
   L-Glutamate + L-3-Cyanoalanine <-> H2O + gamma-Glutamyl-beta-cyanoalanine  (cytosol)
   Genes: RHE_RS10980 and RHE_RS18075

Vitamin B12 metabolism
1. Precorrin 3A + Oxygen <=> Precorrin 3B
   0.5 O2 + H+ + Precorrin 3A <-> Precorrin 3B  (cytosol)
   Genes: RHE_RS26395

Butirosin and neomycin biosynthesis
1. FMNH2:NAD+ oxidoreductase, EC 1.5.1.-, 1.5.1.29, 1.5.1.39
   NADH + FMN + 2 H+ -> NAD + FMNH2  (cytosol)
   Genes: RHE_RS22910 and RHE_RS30020

catechol degradation to beta-ketoadipate
1. 2,5-Dihydro-5-oxofuran-2-acetate lyase (decyclizing), EC 5.5.1.1
   Muconolactone <-> H+ + cis,cis-Muconate  (cytosol)
   Genes: RHE_RS12005

superpathway of phospholipid biosynthesis I (bacteria)
1. acyl-CoA:sn-glycerol-3-phosphate 1-O-acyltransferase, EC 2.3.1.15
   Glycerol-3-phosphate + strcoa -> CoA + 1-octadecanoyl-sn-glycerol 3-phosphate  (cytosol)
   Genes: RHE_RS08395 and RHE_RS07815

Peptidoglycan Metabolism
1. Undecaprenyl-diphospho-N-acetylmuramoyl-(N-acetylglucosamine)-, EC 6.3.1.2
   ATP + NH3 + Undecaprenyl-diphospho-N-acetylmuramoyl-(N-acetylglucosamine)-L-alanyl-D-glutamyl-L-lysyl-D-alanyl-D-alanine -> ADP + Phosphate + H+ + Undecaprenyl-diphospho-N-acetylmuramoyl-(N-acetylglucosamine)-L-alanyl-D-glutaminyl-L-lysyl-D-alanyl-D-alanine  (cytosol)
   Genes: RHE_RS26210 and RHE_RS10765

Aminobenzoate degradation
1. Acylamide aminohydrolase, EC 3.5.1.4
   H2O + Benzamide -> NH3 + Benzoate  (cytosol)
   Genes: RHE_RS19225
2. 4-Nitrophenyl phosphate phosphohydrolase, EC 3.1.3.1, 3.1.3.2, 3.1.3.41
   H2O + 4-Nitrophenyl phosphate -> Phosphate + PNP  (cytosol)
   Genes: RHE_RS20950 and RHE_RS08145 and RHE_RS31670

superoxide radicals degradation
1. Superoxide:superoxide oxidoreductase, EC 1.15.1.1
   2 H+ + 2 O2- -> O2 + H2O2  (cytosol)
   Genes: RHE_RS06165 or RHE_RS07145

superpathway of chorismate metabolism
1. GTP 7,8-8,9-dihydrolase, EC 3.5.4.16
   H2O + GTP -> Formate + H+ + 7,8-Dihydroneopterin 3'-triphosphate  (cytosol)
   Genes: RHE_RS11255
2. 1,4-dihydroxy-2-naphthoate octaprenyltransferase, EC 2.5.1.74
   1-4-Dihydroxy-2-naphthoate + Farnesylfarnesylgeraniol -> CO2 + PPi + 2-Demethylmenaquinol 8  (cytosol)

choline-O-sulfate degradation
1. Choline sulfate sulfohydrolase, EC 3.1.6.6
   H2O + Choline sulfate -> Sulfate + H+ + Choline  (cytosol)
   Genes: RHE_RS25720

Methane metabolism
1. D-fructose-1,6-bisphosphate D-glyceraldehyde-3-phosphate-lyase (glycerone-phosphate-forming), EC 4.1.2.13
   D-fructose-1,6-bisphosphate <-> Glycerone-phosphate + Glyceraldehyde3-phosphate  (cytosol)
   Genes: RHE_RS17895

Citric Acid Cycle
1. fumarate reductase, EC 1.3.99.1
   Fumarate + Menaquinol 8 <-> Succinate + Menaquinone 8  (cytosol)
   Genes: (RHE_RS08840 and RHE_RS19925) or (RHE_RS19930 and RHE_RS19935) or (RHE_RS19920 and RHE_RS19925 and RHE_RS08840)
2. fumarate reductase, EC 1.3.99.1
   Fumarate + 2-Demethylmenaquinol 8 <-> Succinate + 2-Demethylmenaquinone 8  (cytosol)
   Genes: (RHE_RS08840 and RHE_RS19925) or (RHE_RS19930 and RHE_RS19935) or (RHE_RS08840 and RHE_RS19920 and RHE_RS19925)

Dioxin degradation
1. salicylate,NADH:oxygen oxidoreductase (1-hydroxylating, decarboxylating), EC 1.14.13.1
   NADH + O2 + 2 H+ + SALC -> H2O + NAD + CO2 + Catechol  (cytosol)
   Genes: RHE_RS09705

Oxidoreduction of electron transfer metabolites
1. NADH dehydrogenase (ubiquinone-8 & 3.5 protons), EC 1.6.5.3
   NADH [cytosol] + 4.5 H+ [cytosol] + Ubiquinone-8 [cytosol] <-> NAD [cytosol] + 3.5 H+ [extracellular space] + Ubiquinol-8 [cytosol]
   Genes: RHE_RS08245 and RHE_RS19145 and RHE_RS19125 and RHE_RS08260 and RHE_RS19110 and RHE_RS08275 and RHE_RS08200 and RHE_RS08205 and RHE_RS08235 and RHE_RS19100 and RHE_RS08270 and RHE_RS19065 and RHE_RS08230 and RHE_RS19130 and RHE_RS19070 and RHE_RS08215 and RHE_RS19115 and RHE_RS19120 and RHE_RS19105 and RHE_RS13075 and RHE_RS08255 and RHE_RS08250 and RHE_RS08195 and RHE_RS19095 and RHE_RS08265 and RHE_RS08225 and RHE_RS19075 and RHE_RS19090 and RHE_RS08240 and RHE_RS19140

rubber biosynthesis
1. Farnesyl diphosphate:Isopentenyl diphosphate farnesyl cistransferase, EC 2.5.1.-
   Isopentenyldiphosphate + Farnesyldiphosphate -> PPi + H+ + trans,trans,cis-Geranylgeranyl diphosphate  (cytosol)
   Genes: RHE_RS09790

Alanine and Aspartate Metabolism
1. D-Amino acid dehydrogenase, EC 1.4.99.1
   H2O + FAD + H+ + D-Alanine <-> NH3 + Pyruvate + FADH2  (cytosol)
   Genes: RHE_RS02290 and RHE_RS28700 and RHE_RS03755

heterolactic fermentation
1. rxn11040, EC 1.1.1.343, 1.1.1.44
   NAD + 6-Phospho-D-gluconate <-> NADH + CO2 + D-Ribulose5-phosphate  (cytosol)
   Genes: RHE_RS12615 and RHE_RS17825

ATP biosynthesis
1. F(1)-ATPase, EC 3.6.3.14, 7.1.2.2
   ADP [cytosol] + Phosphate [cytosol] + 4 H+ [extracellular space] <-> H2O [cytosol] + ATP [cytosol] + 3 H+ [cytosol]
   Genes: RHE_RS19815 and RHE_RS19800 and RHE_RS04345 and RHE_RS19790 and RHE_RS19810 and RHE_RS19805

Biotin metabolism
1. S-Adenosyl-L-methionine:8-amino-7-oxononanoate aminotransferase, EC 2.6.1.62
   S-Adenosyl-L-methionine + 8-Amino-7-oxononanoate <-> 7-8-Diaminononanoate + S-Adenosyl-4-methylthio-2-oxobutanoate  (cytosol)
   Genes: RHE_RS10975 and RHE_RS28245

adenosylcobalamin biosynthesis II (aerobic)
1. S-adenosyl-L-methionine:uroporphyrinogen-III C-methyltransferase, EC 2.1.1.107
   S-Adenosyl-L-methionine + UroporphyrinogenIII <-> S-Adenosyl-homocysteine + H+ + Precorrin 1  (cytosol)
   Genes: RHE_RS12700 and RHE_RS09995
2. S-adenosyl-L-methionine:precorrin-1 C-methyltransferase, EC 2.1.1.107
   S-Adenosyl-L-methionine + Precorrin 1 <-> S-Adenosyl-homocysteine + Precorrin 2  (cytosol)
   Genes: RHE_RS12700 and RHE_RS09995

aerobic respiration I (cytochrome c)
1. dihydronicotinamide adenine dinucleotide-coenzyme Q reductase, EC 1.6.5.2, 1.6.5.3, 1.6.5.9
   NADH + H+ + Ubiquinone-8 -> NAD + Ubiquinol-8  (cytosol)
   Genes: RHE_RS30090 and RHE_RS14130
2. fumarate reductase complex (i.e. FRD, involved in anaerobic respiration, repressed in aerobic respiration), EC 1.3.5.1, 1.3.99.1
   Succinate + Ubiquinone-8 <-> Fumarate + Ubiquinol-8  (cytosol)
   Genes: (RHE_RS08840 and RHE_RS19925) or (RHE_RS19930 and RHE_RS19935) or (RHE_RS08840 and RHE_RS19920 and RHE_RS19925)

Synthesis and degradation of ketone bodies
1. (R)-3-Hydroxybutanoate:NAD+ oxidoreductase, EC 1.1.1.30
   NAD + (R)-3-Hydroxybutanoate <-> NADH + H+ + Acetoacetate  (cytosol)
   Genes: RHE_RS06685 and RHE_RS28225 and RHE_RS15970
2. (S)-3-hydroxy-3-methylglutaryl-CoA acetoacetate-lyase (acetyl-CoA-forming), EC 4.1.3.4
   HMG-CoA <-> Acetyl-CoA + Acetoacetate  (cytosol)
   Genes: RHE_RS23145

L-methionine salvage from L-homocysteine
1. S-methylmethionine homocysteine transmethylase, EC 2.1.1.10
   Homocysteine + S-Methyl-L-methionine <-> 2 L-Methionine + H+  (cytosol)
   Genes: RHE_RS23660

long-chain fatty acid activation
1. acyl-coenzyme A ligase, EC 6.2.1.3
   ATP + CoA + ocdca -> PPi + AMP + H+ + strcoa  (cytosol)
   Genes: RHE_RS05185 and RHE_RS24855 and RHE_RS26485 and RHE_RS04635 and RHE_RS02425
2. acyl-coenzyme A ligase, EC 6.2.1.3
   ATP + CoA + Myristic acid -> PPi + AMP + H+ + Myristoyl-CoA  (cytosol)
   Genes: RHE_RS05185 and RHE_RS24855 and RHE_RS26485 and RHE_RS04635 and RHE_RS02425

Methionine and cysteine metabolism
1. O-Succinyl-L-homoserine succinate-lyase (adding cysteine), EC 2.5.1.48
   Succinate + H+ + Cystathionine <-> L-Cysteine + O-Succinyl-L-homoserine  (cytosol)
   Genes: RHE_RS25295 and RHE_RS26515

Valine, leucine, and isoleucine metabolism
1. 3-Hydroxy-2-methylpropanoate:NAD+ oxidoreductase, EC 1.1.1.31
   NAD + 3-Hydroxyisobutyrate <-> NADH + H+ + 3-Oxo-2-methylpropanoate  (cytosol)
   Genes: (RHE_RS25495 and RHE_RS23580) or (RHE_RS02825 and RHE_RS23480)
2. 3-isopropylmalate dehydrogenase
   NAD + 2-Isopropylmalate -> NADH + CO2 + 4MOP  (cytosol)

Carbon fixation pathways in prokaryotes
1. Succinate:(acceptor) oxidoreductase, EC 1.3.99.1
   Fumarate + FADH2 -> FAD + Succinate + H+  (cytosol)
   Genes: RHE_RS19935 or RHE_RS19930 or (RHE_RS19920 and RHE_RS19925 and RHE_RS08840)

superpathway of cytosolic glycolysis (plants), pyruvate dehydrogenase and TCA cycle
1. 2-Oxoglutarate dehydrogenase complex, EC 1.2.1.M9, 1.2.4.2, 1.8.1.4
   NAD + CoA + 2-Oxoglutarate <-> NADH + CO2 + Succinyl-CoA  (cytosol)
   Genes: RHE_RS19890 or RHE_RS19855 or RHE_RS19880

Styrene degradation
1. AMID5, EC 3.5.1.4
   H2O + Acrylamide -> NH3 + Acrylate  (cytosol)
   Genes: RHE_RS19225

Carbohydrates and related molecules
1. (R,R)-tartrate carboxy-lyase (D-glycerate-forming), EC 4.1.1.73
   H+ + Tartrate -> CO2 + Glycerate  (cytosol)
   Genes: RHE_RS28195

trehalose biosynthesis I
1. UDPglucose:D-glucose-6-phosphate 1-alpha-D-glucosyltransferase, EC 2.4.1.15
   UDP-glucose + D-glucose-6-phosphate <-> UDP + Trehalose 6-phosphate  (cytosol)
   Genes: RHE_RS02415 and RHE_RS21520

Inositol Metabolism
1. rxn03931, EC 3.7.1.-
   H2O + DKDI -> H+ + DKH  (cytosol)
   Genes: RHE_RS06865

Nucleotide Metabolism
1. adenylate kinase (Inorganic triphosphate)
   AMP + Triphosphate <-> ADP + PPi  (cytosol)
   Genes: RHE_RS08680

arsenic detoxification (mammals)
1. arsenite transporter via uniport
   Arsenite [cytosol] <-> Arsenite [extracellular space]
   Genes: RHE_RS03030

superpathway of histidine, purine, and pyrimidine biosynthesis
1. (S)-dihydroorotate:quinone oxidoreductase, EC 1.3.3.1, 1.3.5.2
   S-Dihydroorotate + Ubiquinone-8 -> Orotate + Ubiquinol-8  (cytosol)
   Genes: RHE_RS02730

Transport, Outer Membrane Porin
1. Potassium uptake, EC 1.A.1.-.-
   K+ [extracellular space] <-> K+ [cytosol]
   Genes: RHE_RS11005 and RHE_RS12970 and RHE_RS23230 and RHE_RS17820

Respiration
1. Ferredoxin:NADP+ oxidoreductase, EC 1.18.1.2
   NADP + H+ + Reducedferredoxin <-> NADPH + Oxidizedferredoxin  (cytosol)
   Genes: RHE_RS10645

Alternate Carbon
1. S-adenosyl-L-methionine:(E)-prop-1-ene-1,2,3-tricarboxylate 2'-O-methyltransferase, EC 2.1.1.144
   S-Adenosyl-L-methionine + trans-Aconitate <-> S-Adenosyl-homocysteine + (E)-3-(Methoxycarbonyl)pent-2-enedioate  (cytosol)
   Genes: RHE_RS06080

pentose phosphate pathway (oxidative branch) I
1. D-glucose-6-phosphate:NADP+ 1-oxidoreductase, EC 1.1.1.363, 1.1.1.49
   NADP + D-glucose-6-phosphate <-> NADPH + H+ + 6-phospho-D-glucono-1-5-lactone  (cytosol)
   Genes: RHE_RS03560 and RHE_RS06075

Fatty acid activation
1. fatty-acid--CoA ligase (octadecenoate)
   ATP + CoA + octadecenoate -> PPi + AMP + Octadecenoyl-CoA  (cytosol)
   Genes: RHE_RS05185 and RHE_RS24855 and RHE_RS26485 and RHE_RS04635 and RHE_RS02425

superpathway of (Kdo)2-lipid A biosynthesis
1. D-arabinose-5-phosphate aldose-ketose-isomerase, EC 5.3.1.13
   D-Ribulose5-phosphate -> D-Arabinose5-phosphate  (cytosol)

Lipid A-core biosynthesis (E. coli K-12)
1. heptosyltransferase I (LPS core synthesis), EC 2.4.-.-
   3 H+ + kdo2-lipid a + ADP-L-glycero-D-manno-heptose -> ADP + heptosyl-kdo2-lipidA  (cytosol)
2. heptosyltransferase II (LPS core synthesis), EC 2.-.-.-
   ADP-L-glycero-D-manno-heptose + heptosyl-kdo2-lipidA -> ADP + heptosyl-heptosyl-kdo2-lipidA  (cytosol)

L-lysine biosynthesis I
1. L-Aspartate-4-semialdehyde hydro-lyase (adding pyruvate and cyclizing), EC 4.2.1.52
   Pyruvate + L-Aspartate4-semialdehyde -> 2 H2O + H+ + Dihydrodipicolinate  (cytosol)

Fatty acid synthesis
1. b-ketoacyl synthetase (n-C18:1)
   15 NADPH + Acetyl-CoA + 22 H+ + 8 Malonyl-CoA -> 7 H2O + 15 NADP + 9 CoA + 8 CO2 + octadecenoate  (cytosol)

Threonine and Lysine Metabolism
1. diaminopimelate dehydrogenase
   NADPH + NH3 + 2 H+ + tetrahydrodipicolinate -> NADP + meso-2,6-Diaminopimelate  (cytosol)

Teichoic acid biosynthesis
1. trans-hexaprenyltranstransferase, EC 2.5.1.-, 2.5.1.30
   Isopentenyldiphosphate + all-trans-Hexaprenyl diphosphate -> PPi + H+ + all-trans-Heptaprenyl diphosphate  (cytosol)

Lipids
1. b-ketoacyl synthetase (n-C14:0)
   12 NADPH + Acetyl-CoA + 17 H+ + 6 Malonyl-CoA -> 5 H2O + 12 NADP + 7 CoA + 6 CO2 + Myristic acid  (cytosol)